Cholesterol metabolism in Enterobacter aerogenes FGI35
Subsystem of AGORA2 Enterobacter aerogenes FGI35, a genome-scale metabolic model of Enterobacter aerogenes FGI35, version 2.01. It holds 6 reactions and 10 genes.

1. Dimethylallyltranstransferase, EC 2.5.1.1
   Dimethylallyl diphosphate + Isopentenyl diphosphate => Geranyl diphosphate + Diphosphate  (cytosol)
   Genes: (ENTAE_RS0103695 or ispB) and unknown gene and (ENTAE_RS0120005 or ispA) and unknown gene

2. Geranyltranstransferase, EC 2.5.1.10
   Geranyl diphosphate + Isopentenyl diphosphate => Farnesyl diphosphate + Diphosphate  (cytosol)
   Genes: ((ispA or ENTAE_RS0120005) and unknown gene and (ispB or ENTAE_RS0103695) and unknown gene) or (ENTAE_RS0120005 or ispA)

3. Farnesyltranstransferase, EC 2.5.1.29
   Farnesyl diphosphate + Isopentenyl diphosphate => 2-trans,6-trans,10-trans-geranylgeranyl diphosphate(3-) + Diphosphate  (cytosol)
   Genes: ispB or ENTAE_RS0103695

4. Farnesyltranstransferase (Trans, Trans, Cis-Geranylgeranyl Diphosphate-Generating), EC 2.5.1.-
   Farnesyl diphosphate + Isopentenyl diphosphate => Diphosphate + trans,trans,cis-Geranylgeranyl diphosphate  (cytosol)
   Genes: ENTAE_RS0120920

5. Squalene epoxidase (nad[c])
   H+ + NADH + O2 + squalene => (S)-2,3-epoxysqualene + H2O + NAD+  (cytosol)
   Genes: sodA or sodC or WP_020079002.1

6. (S)-2,3-epoxysqualene synthase, EC 5.4.99.7
   lanosterol => (S)-2,3-epoxysqualene  (cytosol)
   Genes: WP_015705529.1 or ENTAE_RS0112180

Genes: ENTAE_RS0103695, ispB, ENTAE_RS0120005, ispA, ENTAE_RS0120920, sodA, sodC, WP_020079002.1, WP_015705529.1, ENTAE_RS0112180